# Carbon fixation in photosynthetic organisms - Corynebacterium sp. 22KM0430
KEGG pathway cork00710
Organism: Corynebacterium sp. 22KM0430
The steps and any description are KEGG's general ones. This genome's genes are matched to them by orthology.
Only part of this genome's gene assignments is listed here.
Class: Metabolism > Energy metabolism

[Reactions]
- D-Glyceraldehyde 3-phosphate <=> Glycerone phosphate (R01015, EC 5.3.1.1). Catalysed by triosephosphate isomerase (TIM): tpiA (OLX12_05950).
